CHONDROITIN SYNTHESIS in an organism or community that the file does not name
Subsystem of AUG15_reduced_model_CF_ZeLa_P6_Bio144 (LewisLabUCSD/iCHO3K), a genome-scale metabolic model of an organism or community that the file does not name. It holds 44 reactions and 40 genes.

reaction | equation | compartment | EC | gene rule | PMID
GALTg: UDP-D-galactose:D-xylose galactosyltransferase, Golgi apparatus | udpgalactose + xyl-l-ser (protein) → proton + udp c9h11n2o12p2 + gal-xyl-l-ser (protein) | Golgi apparatus | - | B4galt7 | -
GALT2g: UDP-D-galactose:galactosylxylose galactosyltransferase, Golgi apparatus | udpgalactose + gal-xyl-l-ser (protein) → proton + udp c9h11n2o12p2 + (gal)2-xyl-l-ser (protein) | Golgi apparatus | 2.4.1.134 | B3galt6 | -
GLCATg: UDP-D-glucuronate:galactosylgalactosylxylose glucuronosyltransferase, Golgi apparatus | udp-d-glucuronate + (gal)2-xyl-l-ser (protein) → proton + udp c9h11n2o12p2 + chondroitin sulfate/heparan sulfate linkage region (glca-(gal)2-xyl-l-ser (protein)) | Golgi apparatus | - | B3gat1 or B3gat3 or B3gat2 | -
GALNACT1g: UDPGal-chondroitin acetylgalactosaminyltransferase I, Golgi | udp-n-acetyl-d-galactosamine + chondroitin sulfate/heparan sulfate linkage region (glca-(gal)2-xyl-l-ser (protein)) → proton + udp c9h11n2o12p2 + chondroitin sulfate precursor (galnac-glca-(gal)2-xyl-l-ser (protein)) | Golgi apparatus | - | Csgalnact1 or Csgalnact2 | -
S4T1g: chondroitin 4-sulfotransferase, Golgi apparatus | 2 3'-phosphoadenosine 5'-phosphosulfate; (2r,3s,4r,5r)-5-(6-amino-9h-purin-9-yl)-4-hydroxy-2-({[(sulfonatooxy)phosphinato]oxy}methyl)oxolan-3-yl phosphate + chondroitin sulfate precursor (galnac-glca-(gal)2-xyl-l-ser (protein)) → 2 proton + 2 adenosine 3',5'-bismonophosphate + chondroitin sulfate a (galnac4s-glca), b (idoa2s-galnac4s), and e (galnac4,6dis-glca), precursor 1 | Golgi apparatus | - | Chst12 or Chst14 or Chst13 or Chst11 | -
GLCAT2g: chondroitin glucuronyltransferase II, Golgi apparatus | udp-d-glucuronate + chondroitin sulfate a (galnac4s-glca), b (idoa2s-galnac4s), and e (galnac4,6dis-glca), precursor 1 → proton + udp c9h11n2o12p2 + chondroitin sulfate a (galnac4s-glca) and b (idoa2s-galnac4s), precursor 2 | Golgi apparatus | - | (Chsy1 and Chpf) or (Chsy3 and Chpf) or (Chsy1 and Chpf2) or (Chsy3 and Chpf2) | -
GALNACT2g: uridine diphosphoacetylgalactosamine-chondroitin acetylgalactosaminyltransferase II, Golgi | udp-n-acetyl-d-glucosamine + chondroitin sulfate a (galnac4s-glca) and b (idoa2s-galnac4s), precursor 2 → proton + udp c9h11n2o12p2 + chondroitin sulfate a (galnac4s-glca) and b (idoa2s-galnac4s), precursor 3 | Golgi apparatus | - | (Chsy1 and Chpf) or (Chsy3 and Chpf) or Csgalnact2 or Csgalnact1 | -
GLCAE1g: chondroitin-glucuronate 5-epimerase | chondroitin sulfate a (galnac4s-glca) and b (idoa2s-galnac4s), precursor 3 → chondroitin sulfate b (idoa2s-galnac4s), precursor 4 | Golgi apparatus | - | Dse | -
S4T6g: chondroitin 4-sulfotransferase, Golgi apparatus | 3'-phosphoadenosine 5'-phosphosulfate; (2r,3s,4r,5r)-5-(6-amino-9h-purin-9-yl)-4-hydroxy-2-({[(sulfonatooxy)phosphinato]oxy}methyl)oxolan-3-yl phosphate + chondroitin sulfate b (idoa2s-galnac4s), precursor 4 → proton + adenosine 3',5'-bismonophosphate + chondroitin sulfate b (idoa2s-galnac4s), precursor 5 | Golgi apparatus | - | Chst12 or Chst14 or Chst13 or Chst11 | -
S2T3g: uronyl 2-sulfotransferase, Golgi | 3'-phosphoadenosine 5'-phosphosulfate; (2r,3s,4r,5r)-5-(6-amino-9h-purin-9-yl)-4-hydroxy-2-({[(sulfonatooxy)phosphinato]oxy}methyl)oxolan-3-yl phosphate + chondroitin sulfate b (idoa2s-galnac4s), precursor 5 → proton + adenosine 3',5'-bismonophosphate + chondroitin sulfate b / dermatan sulfate (idoa2s-galnac4s) proteoglycan | Golgi apparatus | - | Ust | -
S4T2g: chondroitin 4-sulfotransferase, Golgi apparatus | 3'-phosphoadenosine 5'-phosphosulfate; (2r,3s,4r,5r)-5-(6-amino-9h-purin-9-yl)-4-hydroxy-2-({[(sulfonatooxy)phosphinato]oxy}methyl)oxolan-3-yl phosphate + chondroitin sulfate a (galnac4s-glca) and b (idoa2s-galnac4s), precursor 3 → proton + adenosine 3',5'-bismonophosphate + chondroitin sulfate a (galnac4s-glca) proteoglycan | Golgi apparatus | - | Chst12 or Chst14 or Chst13 or Chst11 | -
S6T22g: chondroitin 6-sulfotransferase, Golgi apparatus | 2 3'-phosphoadenosine 5'-phosphosulfate; (2r,3s,4r,5r)-5-(6-amino-9h-purin-9-yl)-4-hydroxy-2-({[(sulfonatooxy)phosphinato]oxy}methyl)oxolan-3-yl phosphate + chondroitin sulfate a (galnac4s-glca), b (idoa2s-galnac4s), and e (galnac4,6dis-glca), precursor 1 → 2 proton + 2 adenosine 3',5'-bismonophosphate + chondroitin sulfate e (galnac4,6dis-glca), precursor 2 | Golgi apparatus | - | Chst7 | -
GLCAT5g: chondroitin glucuronyltransferase II, Golgi apparatus | udp-d-glucuronate + chondroitin sulfate e (galnac4,6dis-glca), precursor 2 → proton + udp c9h11n2o12p2 + chondroitin sulfate e (galnac4,6dis-glca), precursor 3 | Golgi apparatus | - | (Chsy1 and Chpf) or (Chsy3 and Chpf) or (Chsy1 and Chpf2) or (Chsy3 and Chpf2) | -
GALNACT5g: uridine diphosphoacetylgalactosamine-chondroitin acetylgalactosaminyltransferase II, Golgi | udp-n-acetyl-d-glucosamine + chondroitin sulfate e (galnac4,6dis-glca), precursor 3 → proton + udp c9h11n2o12p2 + chondroitin sulfate e (galnac4,6dis-glca), precursor 4 | Golgi apparatus | - | (Chsy1 and Chpf) or (Chsy3 and Chpf) or Csgalnact2 or Csgalnact1 | -
S4T3g: chondroitin 4-sulfotransferase, Golgi apparatus | 3'-phosphoadenosine 5'-phosphosulfate; (2r,3s,4r,5r)-5-(6-amino-9h-purin-9-yl)-4-hydroxy-2-({[(sulfonatooxy)phosphinato]oxy}methyl)oxolan-3-yl phosphate + chondroitin sulfate e (galnac4,6dis-glca), precursor 4 → proton + adenosine 3',5'-bismonophosphate + chondroitin sulfate e (galnac4,6dis-glca), precursor 5a | Golgi apparatus | - | Chst12 or Chst14 or Chst13 or Chst11 | -
S6T23g: chondroitin 6-sulfotransferase, Golgi apparatus | 3'-phosphoadenosine 5'-phosphosulfate; (2r,3s,4r,5r)-5-(6-amino-9h-purin-9-yl)-4-hydroxy-2-({[(sulfonatooxy)phosphinato]oxy}methyl)oxolan-3-yl phosphate + chondroitin sulfate e (galnac4,6dis-glca), precursor 5a → proton + adenosine 3',5'-bismonophosphate + chondroitin sulfate e (galnac4,6dis-glca) proteoglycan | Golgi apparatus | - | Chst7 | -
S6T24g: chondroitin 6-sulfotransferase, Golgi apparatus | 3'-phosphoadenosine 5'-phosphosulfate; (2r,3s,4r,5r)-5-(6-amino-9h-purin-9-yl)-4-hydroxy-2-({[(sulfonatooxy)phosphinato]oxy}methyl)oxolan-3-yl phosphate + chondroitin sulfate e (galnac4,6dis-glca), precursor 4 → proton + adenosine 3',5'-bismonophosphate + chondroitin sulfate e (galnac4,6dis-glca), precursor 5b | Golgi apparatus | - | Hs6st3 or Hs6st1 or Hs6st2 | -
S4T5g: chondroitin 4-sulfotransferase, Golgi apparatus | 3'-phosphoadenosine 5'-phosphosulfate; (2r,3s,4r,5r)-5-(6-amino-9h-purin-9-yl)-4-hydroxy-2-({[(sulfonatooxy)phosphinato]oxy}methyl)oxolan-3-yl phosphate + chondroitin sulfate e (galnac4,6dis-glca), precursor 5b → proton + adenosine 3',5'-bismonophosphate + chondroitin sulfate e (galnac4,6dis-glca) proteoglycan | Golgi apparatus | - | - | -
S6T19g: chondroitin 6-sulfotransferase, Golgi apparatus | 2 3'-phosphoadenosine 5'-phosphosulfate; (2r,3s,4r,5r)-5-(6-amino-9h-purin-9-yl)-4-hydroxy-2-({[(sulfonatooxy)phosphinato]oxy}methyl)oxolan-3-yl phosphate + chondroitin sulfate precursor (galnac-glca-(gal)2-xyl-l-ser (protein)) → 2 proton + 2 adenosine 3',5'-bismonophosphate + chondroitin sulfate c (galnac6s-glca) and d (glcnac6s-glca2s), precursor 1 | Golgi apparatus | - | Hs6st3 or Hs6st1 or Hs6st2 | -
GLCAT3g: chondroitin glucuronyltransferase II, Golgi apparatus | udp-d-glucuronate + chondroitin sulfate c (galnac6s-glca) and d (glcnac6s-glca2s), precursor 1 → proton + udp c9h11n2o12p2 + chondroitin sulfate c (galnac6s-glca), precursor 2 | Golgi apparatus | - | (Chsy1 and Chpf) or (Chsy3 and Chpf) or (Chsy1 and Chpf2) or (Chsy3 and Chpf2) | -
GALNACT3g: uridine diphosphoacetylgalactosamine-chondroitin acetylgalactosaminyltransferase II, Golgi | udp-n-acetyl-d-glucosamine + chondroitin sulfate c (galnac6s-glca), precursor 2 → proton + udp c9h11n2o12p2 + chondroitin sulfate c (galnac6s-glca), precursor 3 | Golgi apparatus | - | (Chsy1 and Chpf) or (Chsy3 and Chpf) or Csgalnact2 or Csgalnact1 | -
S6T20g: chondroitin 6-sulfotransferase, Golgi apparatus | 3'-phosphoadenosine 5'-phosphosulfate; (2r,3s,4r,5r)-5-(6-amino-9h-purin-9-yl)-4-hydroxy-2-({[(sulfonatooxy)phosphinato]oxy}methyl)oxolan-3-yl phosphate + chondroitin sulfate c (galnac6s-glca), precursor 3 → proton + adenosine 3',5'-bismonophosphate + chondroitin sulfate c (galnac6s-glca) proteoglycan | Golgi apparatus | - | Hs6st3 or Hs6st1 or Hs6st2 | -
S2T1g: chondroitin 2-sulfotransferase, Golgi | 3'-phosphoadenosine 5'-phosphosulfate; (2r,3s,4r,5r)-5-(6-amino-9h-purin-9-yl)-4-hydroxy-2-({[(sulfonatooxy)phosphinato]oxy}methyl)oxolan-3-yl phosphate + chondroitin sulfate c (galnac6s-glca) and d (glcnac6s-glca2s), precursor 1 → proton + adenosine 3',5'-bismonophosphate + chondroitin sulfate d (glcnac6s-glca2s) precursor 2 | Golgi apparatus | - | Ust | -
GLCAT4g: chondroitin glucuronyltransferase II, Golgi apparatus | udp-d-glucuronate + chondroitin sulfate d (glcnac6s-glca2s) precursor 2 → proton + udp c9h11n2o12p2 + chondroitin sulfate d (glcnac6s-glca2s), precursor 3 | Golgi apparatus | - | (Chsy1 and Chpf) or (Chsy3 and Chpf) or (Chsy1 and Chpf2) or (Chsy3 and Chpf2) | -
GALNACT4g: uridine diphosphoacetylgalactosamine-chondroitin acetylgalactosaminyltransferase II, Golgi | udp-n-acetyl-d-glucosamine + chondroitin sulfate d (glcnac6s-glca2s), precursor 3 → proton + udp c9h11n2o12p2 + chondroitin sulfate d (glcnac6s-glca2s), precursor 4 | Golgi apparatus | - | (Chsy1 and Chpf) or (Chsy3 and Chpf) or Csgalnact2 or Csgalnact1 | -
S6T21g: chondroitin 6-sulfotransferase, Golgi apparatus | 3'-phosphoadenosine 5'-phosphosulfate; (2r,3s,4r,5r)-5-(6-amino-9h-purin-9-yl)-4-hydroxy-2-({[(sulfonatooxy)phosphinato]oxy}methyl)oxolan-3-yl phosphate + chondroitin sulfate d (glcnac6s-glca2s), precursor 4 → proton + adenosine 3',5'-bismonophosphate + chondroitin sulfate d (glcnac6s-glca2s), precursor 5 | Golgi apparatus | - | Hs6st3 or Hs6st1 or Hs6st2 | -
S2T2g: chondroitin 2-sulfotransferase, Golgi | 3'-phosphoadenosine 5'-phosphosulfate; (2r,3s,4r,5r)-5-(6-amino-9h-purin-9-yl)-4-hydroxy-2-({[(sulfonatooxy)phosphinato]oxy}methyl)oxolan-3-yl phosphate + chondroitin sulfate d (glcnac6s-glca2s), precursor 5 → proton + adenosine 3',5'-bismonophosphate + chondroitin sulfate d (glcnac6s-glca2s) proteoglycan | Golgi apparatus | - | Ust | -
GLCNACT1g_cho: alpha-N-acetylglucosaminyltransferase I, Golgi apparatus | udp-n-acetyl-d-glucosamine + chondroitin sulfate/heparan sulfate linkage region (glca-(gal)2-xyl-l-ser (protein)) → proton + udp c9h11n2o12p2 + heparan sulfate, precursor 1 | Golgi apparatus | - | Extl3 or Extl2 | -
GLCAT6g: heparan glucuronyltransferase II | udp-d-glucuronate + heparan sulfate, precursor 1 → proton + udp c9h11n2o12p2 + heparan sulfate, precursor 2 | Golgi apparatus | - | Ext1 and Ext2 | -
GLCNACT2g: Alpha-N-acetylglucosaminyltransferase II | udp-n-acetyl-d-glucosamine + heparan sulfate, precursor 2 → proton + udp c9h11n2o12p2 + heparan sulfate, precursor 3 | Golgi apparatus | - | (Extl3 or Extl1 or Ext1) and Ext2 | -
GLCAT7g: heparan glucuronyltransferase II | udp-d-glucuronate + heparan sulfate, precursor 3 → proton + udp c9h11n2o12p2 + heparan sulfate, precursor 4 | Golgi apparatus | - | Ext1 and Ext2 | -
GLCNACT3g: alpha-N-acetylglucosaminyltransferase II | udp-n-acetyl-d-glucosamine + heparan sulfate, precursor 4 → proton + udp c9h11n2o12p2 + heparan sulfate, precursor 5 | Golgi apparatus | - | (Extl3 or Extl1 or Ext1) and Ext2 | -
GLCAT8g: heparan glucuronyltransferase II | udp-d-glucuronate + heparan sulfate, precursor 5 → proton + udp c9h11n2o12p2 + heparan sulfate, precursor 6 | Golgi apparatus | - | Ext1 and Ext2 | -
GLCNACT4g: alpha-N-acetylglucosaminyltransferase II | udp-n-acetyl-d-glucosamine + heparan sulfate, precursor 6 → proton + udp c9h11n2o12p2 + heparan sulfate, precursor 7 | Golgi apparatus | - | (Extl3 or Extl1 or Ext1) and Ext2 | -
GLCAT9g: heparan glucuronyltransferase II | udp-d-glucuronate + heparan sulfate, precursor 7 → proton + udp c9h11n2o12p2 + heparan sulfate, precursor 8 | Golgi apparatus | - | Ext1 and Ext2 | -
GLCNACT5g: alpha-N-acetylglucosaminyltransferase II | udp-n-acetyl-d-glucosamine + heparan sulfate, precursor 8 → proton + udp c9h11n2o12p2 + heparan sulfate, precursor 9 | Golgi apparatus | - | (Extl3 or Extl1 or Ext1) and Ext2 | -
GLCNACDASg: GlcNAc N-deacetylase / N-sulfotransferase | 4 h2o + 4 3'-phosphoadenosine 5'-phosphosulfate; (2r,3s,4r,5r)-5-(6-amino-9h-purin-9-yl)-4-hydroxy-2-({[(sulfonatooxy)phosphinato]oxy}methyl)oxolan-3-yl phosphate + heparan sulfate, precursor 9 → 4 proton + 4 adenosine 3',5'-bismonophosphate + 4 acetate + heparan sulfate, precursor 10 | Golgi apparatus | - | LOC100758983 or LOC100762108 or Ndst1 or Ndst2 | -
GLCAE2g: heparosan-N-sulfate-glucuronate 5-epimerase | heparan sulfate, precursor 10 → heparan sulfate, precursor 11 | Golgi apparatus | - | Glce | -
S2T4g: uronyl 2-sulfotransferase, Golgi | 2 3'-phosphoadenosine 5'-phosphosulfate; (2r,3s,4r,5r)-5-(6-amino-9h-purin-9-yl)-4-hydroxy-2-({[(sulfonatooxy)phosphinato]oxy}methyl)oxolan-3-yl phosphate + heparan sulfate, precursor 11 → 2 proton + 2 adenosine 3',5'-bismonophosphate + heparan sulfate, precursor 12 | Golgi apparatus | - | LOC100760748 | -
S6T25g: heparan sulfate 6-sulfotransferase, Golgi apparatus | 3 3'-phosphoadenosine 5'-phosphosulfate; (2r,3s,4r,5r)-5-(6-amino-9h-purin-9-yl)-4-hydroxy-2-({[(sulfonatooxy)phosphinato]oxy}methyl)oxolan-3-yl phosphate + heparan sulfate, precursor 12 → 3 proton + 3 adenosine 3',5'-bismonophosphate + heparan sulfate, precursor 13 | Golgi apparatus | - | Hs6st3 or Hs6st1 or Hs6st2 | -
S3T1g: heparin-glucosamine 3-O-sulfotransferase | 3'-phosphoadenosine 5'-phosphosulfate; (2r,3s,4r,5r)-5-(6-amino-9h-purin-9-yl)-4-hydroxy-2-({[(sulfonatooxy)phosphinato]oxy}methyl)oxolan-3-yl phosphate + heparan sulfate, precursor 13 → proton + adenosine 3',5'-bismonophosphate + heparan sulfate, precursor 14 | Golgi apparatus | - | Hs3st1 or Hs3st2 or LOC100770573 or Hs3st5 or Hs3st6 | -
S3T2g: heparin-glucosamine 3-O-sulfotransferase | 3'-phosphoadenosine 5'-phosphosulfate; (2r,3s,4r,5r)-5-(6-amino-9h-purin-9-yl)-4-hydroxy-2-({[(sulfonatooxy)phosphinato]oxy}methyl)oxolan-3-yl phosphate + heparan sulfate, precursor 14 → proton + adenosine 3',5'-bismonophosphate + heparan sulfate, precursor 15 | Golgi apparatus | - | Hs3st1 or Hs3st2 or LOC100770573 or Hs3st5 or Hs3st6 | -
S3T3g: heparin-glucosamine 3-O-sulfotransferase | 3'-phosphoadenosine 5'-phosphosulfate; (2r,3s,4r,5r)-5-(6-amino-9h-purin-9-yl)-4-hydroxy-2-({[(sulfonatooxy)phosphinato]oxy}methyl)oxolan-3-yl phosphate + heparan sulfate, precursor 15 → proton + adenosine 3',5'-bismonophosphate + heparan sulfate proteoglycan | Golgi apparatus | - | Hs3st1 or Hs3st2 or LOC100770573 or Hs3st5 or Hs3st6 | -
XYLTer: UDP-xylose:protein xylosyltransferase, endoplasmic reticulum | udp-d-xylose + protein-linked serine residue (glycosaminoglycan attachment site) → proton + udp c9h11n2o12p2 + xyl-l-ser (protein) | endoplasmic reticulum | - | Xylt1 or Xylt2 or LOC107980432 | -

Genes: Csgalnact1, Csgalnact2, Chsy1, Chpf, Chsy3, B3galt6, B4galt7, Dse, Glce, Chpf2, Ext1, Ext2, B3gat1, B3gat3, B3gat2, LOC100758983, LOC100762108, Ndst1, Ndst2, Extl3, Extl2, Extl1, Ust, LOC100760748, Hs3st1, Hs3st2, LOC100770573, Hs3st5, Hs3st6, Chst12, Chst14, Chst13, Chst11, Hs6st3, Hs6st1, Hs6st2, Chst7, Xylt1, Xylt2, LOC107980432